One subsystem of Path2Models BMID000000140550, a genome-scale metabolic model of Sphingomonas wittichii (strain RW1 / DSM 6014 / JCM 10273): 29 reactions and 124 genes.
The model assigns no subsystems; reactions are grouped by the KEGG pathway of their KEGG reaction, so a group may be only a fragment of its pathway. Arrows are two-way because the pipeline did not curate directions.

- H2O + crotonoyl-CoA(4-) ⇌ (S)-3-hydroxybutanoyl-CoA(4-) in the intracellular. (S)-3-Hydroxybutanoyl-CoA hydro-lyase (EC 4.2.1.-, 4.2.1.116, 4.2.1.17, 4.2.1.55), encoded by Swit_0290 or Swit_0341 or Swit_0385 or Swit_0648 or Swit_0649 or Swit_1014 or Swit_2032 or Swit_2067 or Swit_3627 or MetaCyc_GHZK_373_MONOMER or MetaCyc_GHZK_390_MONOMER or MetaCyc_GHZK_661_MONOMER or MetaCyc_GHZK_761_MONOMER or MetaCyc_GHZK_771_MONOMER or MetaCyc_GHZK_1025_MONOMER or MetaCyc_GHZK_1029_MONOMER or MetaCyc_GHZK_1033_MONOMER or MetaCyc_GHZK_1732_MONOMER or MetaCyc_GHZK_1794_MONOMER or MetaCyc_GHZK_1852_MONOMER or MetaCyc_GHZK_1861_MONOMER or MetaCyc_GHZK_2012_MONOMER or MetaCyc_GHZK_2020_MONOMER or MetaCyc_GHZK_2302_MONOMER or MetaCyc_GHZK_3645_MONOMER or MetaCyc_GHZK_3672_MONOMER.
- H(+) + NADH(2-) + acetoacetyl-CoA(4-) ⇌ (S)-3-hydroxybutanoyl-CoA(4-) + NAD(+) in the intracellular. (S)-3-Hydroxybutanoyl-CoA:NAD+ oxidoreductase (EC 1.1.1.157, 1.1.1.211, 1.1.1.35), encoded by Swit_0322 or Swit_0828 or Swit_3796 or Swit_0735 or Swit_0750 or Swit_2898 or Swit_5055.
- H(+) + acetoacetyl-CoA(4-) + NADPH ⇌ (S)-3-hydroxybutanoyl-CoA(4-) + NADP(+) in the intracellular. (S)-3-Hydroxybutanoyl-CoA:NADP+ oxidoreductase (EC 1.1.1.157, 1.1.1.35), encoded by Swit_0735 or Swit_0750 or Swit_2898 or Swit_5055 or Swit_0322 or Swit_0828 or Swit_3796.
- 2 H(+) + succinate(2-) + NADPH ⇌ 4-oxobutanoate + H2O + NADP(+) in the intracellular. Succinate-semialdehyde:NADP+ oxidoreductase (EC 1.2.1.16, 1.2.1.79), encoded by Swit_1568 or Swit_3067 or Swit_4158 or Swit_4212 or Swit_4306 or MetaCyc_GHZK_1589_MONOMER or MetaCyc_GHZK_3102_MONOMER or MetaCyc_GHZK_4208_MONOMER or MetaCyc_GHZK_4262_MONOMER or MetaCyc_GHZK_4356_MONOMER.
- H(+) + acetoacetyl-CoA(4-) + NADPH ⇌ (R)-3-hydroxybutanoyl-CoA(4-) + NADP(+) in the intracellular. (R)-3-Hydroxybutanoyl-CoA:NADP+ oxidoreductase (EC 1.1.1.36), encoded by Swit_4599.
- CoA + poly(3-hydroxybutyrate) ⇌ (R)-3-hydroxybutanoyl-CoA(4-) in the intracellular. R04254 (EC 2.3.1.-), encoded by Swit_0631 or Swit_0863.
- H2O + crotonoyl-CoA(4-) ⇌ (R)-3-hydroxybutanoyl-CoA(4-) in the intracellular. (3R)-3-Hydroxybutanoyl-CoA hydro-lyase (EC 1.1.1.36, 4.2.1.55), encoded by MetaCyc_GHZK_660_MONOMER.
- H(+) + butanal + NADPH ⇌ butan-1-ol + NADP(+) in the intracellular. R03545 (EC 1.1.1.-), no gene assigned.
- H(+) + NADH(2-) + butanal ⇌ butan-1-ol + NAD(+) in the intracellular. R03544 (EC 1.1.1.-), no gene assigned.
- (R)-3-hydroxybutanoate + NAD(+) ⇌ H(+) + NADH(2-) + acetoacetate in the intracellular. (R)-3-Hydroxybutanoate:NAD+ oxidoreductase (EC 1.1.1.30), encoded by Swit_3432.
- acetoacetate + acetyl-CoA(4-) ⇌ (3S)-3-hydroxy-3-methylglutaryl-CoA(5-) in the intracellular. (S)-3-hydroxy-3-methylglutaryl-CoA acetoacetate-lyase (acetyl-CoA-forming) (EC 4.1.3.4), encoded by Swit_2317.
- acetoacetate + succinyl-CoA(5-) ⇌ acetoacetyl-CoA(4-) + succinate(2-) in the intracellular. succinyl-CoA:acetoacetate CoA-transferase (EC 2.8.3.5), encoded by Swit_0958 or Swit_0959 or Swit_4164 or Swit_4165 or Swit_4888 or Swit_4889 or Swit_5023 or Swit_5064.
- CoA + acetoacetyl-CoA(4-) ⇌ 2 acetyl-CoA(4-) in the intracellular. Acetyl-CoA:acetyl-CoA C-acetyltransferase (EC 2.3.1.16, 2.3.1.9), encoded by Swit_0345 or Swit_0632 or Swit_0752 or Swit_1006 or Swit_1771 or Swit_1855 or Swit_2893 or Swit_3602 or Swit_3630 or Swit_3636 or Swit_5309.
- H(+) + 2-hydroxyglutarate(2-) + acetyl-CoA(4-) ⇌ acetate + 2-Hydroxyglutaryl-CoA in the intracellular. (E)-Glutaconate CoA-transferase (EC 2.8.3.12), encoded by Swit_2071 or Swit_3296 or Swit_3297.
- acetyl-CoA(4-) + butyrate ⇌ butanoyl-CoA + acetate in the intracellular. Butanoyl-CoA:acetate CoA-transferase (EC 2.8.3.8), encoded by Swit_4371 or MetaCyc_GHZK_973_MONOMER or MetaCyc_GHZK_4215_MONOMER or MetaCyc_GHZK_4387_MONOMER or MetaCyc_GHZK_5231_MONOMER.
- H(+) + crotonoyl-CoA(4-) + FADH2 ⇌ H(+) + butanoyl-CoA + FAD in the intracellular. Butanoyl-CoA:oxygen 2-oxidoreductase (EC 1.3.3.6, 1.3.8.1, 1.3.8.7, 1.3.99.-, 1.3.99.2, 1.3.99.3), encoded by Swit_0824 or Swit_1479.
- H(+) + NADH(2-) + butanoyl-CoA ⇌ butanal + CoA + NAD(+) in the intracellular. butanal:NAD+ oxidoreductase (CoA-acylating) (EC 1.2.1.10, 1.2.1.57), encoded by Swit_4924.
- H(+) + butanoyl-CoA + NADPH ⇌ butanal + CoA + NADP(+) in the intracellular. butanal:NADP+ oxidoreductase (CoA-acylating) (EC 1.2.1.10, 1.2.1.57), no gene assigned.
- 2 H(+) + NADH(2-) + succinate(2-) ⇌ 4-oxobutanoate + H2O + NAD(+) in the intracellular. Succinate-semialdehyde:NAD+ oxidoreductase (EC 1.2.1.16, 1.2.1.24), encoded by Swit_1568 or Swit_3067 or Swit_4158 or Swit_4212 or Swit_4306.
- H(+) + NADH(2-) + crotonoyl-CoA(4-) ⇌ butanoyl-CoA + NAD(+) in the intracellular. Butanoyl-CoA:(acceptor) 2,3-oxidoreductase (EC 1.3.1.44, 1.3.8.1, 1.3.99.2), encoded by Swit_0824 or Swit_1479.
- diphosphate(3-) + AMP + butanoyl-CoA ⇌ CoA + ATP + butyrate in the intracellular. Butanoate:CoA ligase (AMP-forming) (EC 6.2.1.2, 6.2.1.30), encoded by Swit_4371.
- 4-oxobutanoate + L-glutamate ⇌ 4-aminobutanoate + 2-oxoglutarate in the intracellular. 4-aminobutanoate:2-oxoglutarate aminotransferase (EC 2.6.1.19), encoded by Swit_4167 or Swit_4211 or MetaCyc_GHZK_4217_MONOMER or MetaCyc_GHZK_4261_MONOMER.
- 4-oxobutanoate + L-alanine zwitterion ⇌ 4-aminobutanoate + pyruvate in the intracellular. 4-aminobutyrate transaminase (pyruvate dependent) (EC 2.6.1.-, 2.6.1.96), encoded by Swit_4167 or Swit_4211.
- H(+) + 2 pyruvate ⇌ CO(2) + 2-acetyllactate in the intracellular. pyruvate:pyruvate acetaldehydetransferase (decarboxylating) (EC 2.2.1.6, 4.1.3.18), encoded by Swit_0228 or Swit_0609 or Swit_0610 or Swit_1526 or Swit_1689 or Swit_4300 or MetaCyc_GHZK_233_MONOMER or MetaCyc_GHZK_621_MONOMER or MetaCyc_GHZK_622_MONOMER.
- H(+) + CO(2) + reduced ferredoxin + acetyl-CoA(4-) ⇌ CoA + oxidized ferredoxin + pyruvate in the intracellular. pyruvate:ferredoxin 2-oxidoreductase (CoA-acetylating) (EC 1.2.7.-, 1.2.7.1), encoded by Swit_0346 or Swit_0347 or Swit_0667 or Swit_0668 or Swit_0779 or Swit_0839 or Swit_0840 or Swit_1038 or Swit_1039 or Swit_1040 or Swit_1056 or Swit_1057 or Swit_1166 or Swit_1224 or Swit_1225 or Swit_1296 or Swit_1365 or Swit_1367 or Swit_2268 or Swit_2269 or Swit_2270 or Swit_5151 or Swit_5152 or Swit_5153 or Swit_5154.
- CoA + pyruvate ⇌ acetyl-CoA(4-) + formate in the intracellular. Acetyl-CoA:formate C-acetyltransferase (EC 1.97.1.4, 2.3.1.54), encoded by Swit_0346 or Swit_0347 or Swit_0667 or Swit_0668 or Swit_0779 or Swit_0839 or Swit_0840 or Swit_1038 or Swit_1039 or Swit_1040 or Swit_1056 or Swit_1057 or Swit_1166 or Swit_1224 or Swit_1225 or Swit_1296 or Swit_1365 or Swit_1367 or Swit_2268 or Swit_2269 or Swit_2270 or Swit_5151 or Swit_5152 or Swit_5153 or Swit_5154.
- succinate(2-) + Ubiquinone ⇌ Ubiquinol + fumarate(2-) in the intracellular. Succinate:ubiquinone oxidoreductase (EC 1.3.5.1), encoded by Swit_1037 or Swit_1304 or Swit_1310 or Swit_1311 or Swit_1312.
- fumarate(2-) ⇌ maleate(2-) in the intracellular. Maleate cis-trans-isomerase (EC 5.2.1.1), encoded by Swit_0831.
- (R)-3-[(R)-3-hydroxybutanoyloxy]butanoate + Poly[(R)-3-hydroxybutanoate]x ⇌ H2O + poly(3-hydroxybutyrate) in the intracellular. R05118 (EC 3.1.1.75), encoded by Swit_0645.

Subsystem: Butanoate metabolism